Pathway: Metabolic pathways - Winmispira thermophila DSM 6192 (part 1 of 5)
KEGG pathway sta01100
Organism: Winmispira thermophila DSM 6192 (Prokaryotes > Bacteria > Spirochaetota > Winmispira)
Genes are placed on KEGG's reference pathway by orthology. The organism may not use every step.
Class: Pathway map

[Fatty acid biosynthesis, elongation (module M00083, complete in this genome)]
(1) Acetyl-[acyl-carrier protein] + Malonyl-[acyl-carrier protein] <=> Acetoacetyl-[acp]. Acetyl-[acyl-carrier protein] + Malonyl-[acyl-carrier protein] <=> Acetoacetyl-[acp] + CO2 + Acyl-carrier protein (R04355, EC 2.3.1.179). Catalysed by 3-oxoacyl-[acyl-carrier-protein] synthase II: STHERM_c21530.
(2) Acetoacetyl-[acp] <=> (3R)-3-Hydroxybutanoyl-[acyl-carrier protein]. (3R)-3-Hydroxybutanoyl-[acyl-carrier protein] + NADP+ <=> Acetoacetyl-[acp] + NADPH + H+ (R04533, EC 1.1.1.100). Catalysed by 3-oxoacyl-[acyl-carrier protein] reductase: STHERM_c00440, STHERM_c04220, STHERM_c11820, STHERM_c21540.
(3) (3R)-3-Hydroxybutanoyl-[acyl-carrier protein] <=> But-2-enoyl-[acyl-carrier protein]. (3R)-3-Hydroxybutanoyl-[acyl-carrier protein] <=> But-2-enoyl-[acyl-carrier protein] + H2O (R04428, EC 4.2.1.59). Catalysed by 3-hydroxyacyl-[acyl-carrier-protein] dehydratase: fabZ (STHERM_c08550).
(4) But-2-enoyl-[acyl-carrier protein] <=> Butyryl-[acp]. Butyryl-[acp] + NAD+ <=> But-2-enoyl-[acyl-carrier protein] + NADH + H+ (R04429, EC 1.3.1.9). Catalysed by enoyl-[acyl-carrier protein] reductase / trans-2-enoyl-CoA reductase (NAD+): STHERM_c16300.
(5) Butyryl-[acp] + Malonyl-[acyl-carrier protein] <=> 3-Oxohexanoyl-[acp]. Butyryl-[acp] + Malonyl-[acyl-carrier protein] <=> 3-Oxohexanoyl-[acp] + CO2 + Acyl-carrier protein (R04952, EC 2.3.1.179). Catalysed by 3-oxoacyl-[acyl-carrier-protein] synthase II: STHERM_c21530.
(6) 3-Oxohexanoyl-[acp] <=> (3R)-3-Hydroxyhexanoyl-[acyl-carrier protein]. (3R)-3-Hydroxyhexanoyl-[acyl-carrier protein] + NADP+ <=> 3-Oxohexanoyl-[acp] + NADPH + H+ (R04953, EC 1.1.1.100). Catalysed by 3-oxoacyl-[acyl-carrier protein] reductase: STHERM_c00440, STHERM_c04220, STHERM_c11820, STHERM_c21540.
(7) (3R)-3-Hydroxyhexanoyl-[acyl-carrier protein] <=> trans-Hex-2-enoyl-[acp]. (3R)-3-Hydroxyhexanoyl-[acyl-carrier protein] <=> trans-Hex-2-enoyl-[acp] + H2O (R04954, EC 4.2.1.59). Catalysed by 3-hydroxyacyl-[acyl-carrier-protein] dehydratase: fabZ.
(8) trans-Hex-2-enoyl-[acp] <=> Hexanoyl-[acp]. Hexanoyl-[acp] + NAD+ <=> trans-Hex-2-enoyl-[acp] + NADH + H+ (R04955, EC 1.3.1.9). Catalysed by enoyl-[acyl-carrier protein] reductase / trans-2-enoyl-CoA reductase (NAD+): STHERM_c16300.
(9) Hexanoyl-[acp] + Malonyl-[acyl-carrier protein] <=> 3-Oxooctanoyl-[acp]. Hexanoyl-[acp] + Malonyl-[acyl-carrier protein] <=> 3-Oxooctanoyl-[acp] + CO2 + Acyl-carrier protein (R04957, EC 2.3.1.179). Catalysed by 3-oxoacyl-[acyl-carrier-protein] synthase II: STHERM_c21530.
(10) 3-Oxooctanoyl-[acp] <=> (3R)-3-Hydroxyoctanoyl-[acyl-carrier protein]. (3R)-3-Hydroxyoctanoyl-[acyl-carrier protein] + NADP+ <=> 3-Oxooctanoyl-[acp] + NADPH + H+ (R04536, EC 1.1.1.100). Catalysed by 3-oxoacyl-[acyl-carrier protein] reductase: STHERM_c00440, STHERM_c04220, STHERM_c11820, STHERM_c21540.
(11) (3R)-3-Hydroxyoctanoyl-[acyl-carrier protein] <=> trans-Oct-2-enoyl-[acp]. (3R)-3-Hydroxyoctanoyl-[acyl-carrier protein] <=> trans-Oct-2-enoyl-[acp] + H2O (R04537, EC 4.2.1.59). Catalysed by 3-hydroxyacyl-[acyl-carrier-protein] dehydratase: fabZ.
(12) trans-Oct-2-enoyl-[acp] <=> Octanoyl-[acp]. Octanoyl-[acp] + NAD+ <=> trans-Oct-2-enoyl-[acp] + NADH + H+ (R04958, EC 1.3.1.9). Catalysed by enoyl-[acyl-carrier protein] reductase / trans-2-enoyl-CoA reductase (NAD+): STHERM_c16300.
(13) Octanoyl-[acp] + Malonyl-[acyl-carrier protein] <=> 3-Oxodecanoyl-[acp]. Octanoyl-[acp] + Malonyl-[acyl-carrier protein] <=> 3-Oxodecanoyl-[acp] + CO2 + Acyl-carrier protein (R04960, EC 2.3.1.179). Catalysed by 3-oxoacyl-[acyl-carrier-protein] synthase II: STHERM_c21530.
(14) 3-Oxodecanoyl-[acp] <=> (3R)-3-Hydroxydecanoyl-[acyl-carrier protein]. (3R)-3-Hydroxydecanoyl-[acyl-carrier protein] + NADP+ <=> 3-Oxodecanoyl-[acp] + NADPH (R04534, EC 1.1.1.100). Catalysed by 3-oxoacyl-[acyl-carrier protein] reductase: STHERM_c00440, STHERM_c04220, STHERM_c11820, STHERM_c21540.
(15) (3R)-3-Hydroxydecanoyl-[acyl-carrier protein] <=> trans-Dec-2-enoyl-[acp]. (3R)-3-Hydroxydecanoyl-[acyl-carrier protein] <=> trans-Dec-2-enoyl-[acp] + H2O (R04535, EC 4.2.1.59). Catalysed by 3-hydroxyacyl-[acyl-carrier-protein] dehydratase: fabZ.
(16) trans-Dec-2-enoyl-[acp] <=> Decanoyl-[acp]. Decanoyl-[acp] + NAD+ <=> trans-Dec-2-enoyl-[acp] + NADH + H+ (R04961, EC 1.3.1.9). Catalysed by enoyl-[acyl-carrier protein] reductase / trans-2-enoyl-CoA reductase (NAD+): STHERM_c16300.
(17) Decanoyl-[acp] + Malonyl-[acyl-carrier protein] <=> 3-Oxododecanoyl-[acp]. Decanoyl-[acp] + Malonyl-[acyl-carrier protein] <=> 3-Oxododecanoyl-[acp] + CO2 + Acyl-carrier protein (R04963, EC 2.3.1.179). Catalysed by 3-oxoacyl-[acyl-carrier-protein] synthase II: STHERM_c21530.
(18) 3-Oxododecanoyl-[acp] <=> (3R)-3-Hydroxydodecanoyl-[acyl-carrier protein]. (3R)-3-Hydroxydodecanoyl-[acyl-carrier protein] + NADP+ <=> 3-Oxododecanoyl-[acp] + NADPH + H+ (R04964, EC 1.1.1.100). Catalysed by 3-oxoacyl-[acyl-carrier protein] reductase: STHERM_c00440, STHERM_c04220, STHERM_c11820, STHERM_c21540.
(19) (3R)-3-Hydroxydodecanoyl-[acyl-carrier protein] <=> trans-Dodec-2-enoyl-[acp]. (3R)-3-Hydroxydodecanoyl-[acyl-carrier protein] <=> trans-Dodec-2-enoyl-[acp] + H2O (R04965, EC 4.2.1.59). Catalysed by 3-hydroxyacyl-[acyl-carrier-protein] dehydratase: fabZ.
(20) trans-Dodec-2-enoyl-[acp] <=> Dodecanoyl-[acyl-carrier protein]. Dodecanoyl-[acyl-carrier protein] + NAD+ <=> trans-Dodec-2-enoyl-[acp] + NADH + H+ (R04724, EC 1.3.1.9). Catalysed by enoyl-[acyl-carrier protein] reductase / trans-2-enoyl-CoA reductase (NAD+): STHERM_c16300.
(21) Dodecanoyl-[acyl-carrier protein] + Malonyl-[acyl-carrier protein] <=> 3-Oxotetradecanoyl-[acp]. Dodecanoyl-[acyl-carrier protein] + Malonyl-[acyl-carrier protein] <=> 3-Oxotetradecanoyl-[acp] + CO2 + Acyl-carrier protein (R04726, EC 2.3.1.179). Catalysed by 3-oxoacyl-[acyl-carrier-protein] synthase II: STHERM_c21530.
(22) 3-Oxotetradecanoyl-[acp] <=> (3R)-3-Hydroxytetradecanoyl-[acyl-carrier protein]. (3R)-3-Hydroxytetradecanoyl-[acyl-carrier protein] + NADP+ <=> 3-Oxotetradecanoyl-[acp] + NADPH + H+ (R04566, EC 1.1.1.100). Catalysed by 3-oxoacyl-[acyl-carrier protein] reductase: STHERM_c00440, STHERM_c04220, STHERM_c11820, STHERM_c21540.
(23) (3R)-3-Hydroxytetradecanoyl-[acyl-carrier protein] <=> trans-Tetradec-2-enoyl-[acp]. (3R)-3-Hydroxytetradecanoyl-[acyl-carrier protein] <=> trans-Tetradec-2-enoyl-[acp] + H2O (R04568, EC 4.2.1.59). Catalysed by 3-hydroxyacyl-[acyl-carrier-protein] dehydratase: fabZ.
(24) trans-Tetradec-2-enoyl-[acp] <=> Tetradecanoyl-[acp]. Tetradecanoyl-[acp] + NAD+ <=> trans-Tetradec-2-enoyl-[acp] + NADH + H+ (R04966, EC 1.3.1.9). Catalysed by enoyl-[acyl-carrier protein] reductase / trans-2-enoyl-CoA reductase (NAD+): STHERM_c16300.
(25) Tetradecanoyl-[acp] + Malonyl-[acyl-carrier protein] <=> 3-Oxohexadecanoyl-[acp]. Tetradecanoyl-[acp] + Malonyl-[acyl-carrier protein] <=> 3-Oxohexadecanoyl-[acp] + CO2 + Acyl-carrier protein (R04968, EC 2.3.1.179). Catalysed by 3-oxoacyl-[acyl-carrier-protein] synthase II: STHERM_c21530.
(26) 3-Oxohexadecanoyl-[acp] <=> (3R)-3-Hydroxypalmitoyl-[acyl-carrier protein]. (3R)-3-Hydroxypalmitoyl-[acyl-carrier protein] + NADP+ <=> 3-Oxohexadecanoyl-[acp] + NADPH + H+ (R04543, EC 1.1.1.100). Catalysed by 3-oxoacyl-[acyl-carrier protein] reductase: STHERM_c00440, STHERM_c04220, STHERM_c11820, STHERM_c21540.
(27) (3R)-3-Hydroxypalmitoyl-[acyl-carrier protein] <=> trans-Hexadec-2-enoyl-[acp]. (3R)-3-Hydroxypalmitoyl-[acyl-carrier protein] <=> trans-Hexadec-2-enoyl-[acp] + H2O (R04544, EC 4.2.1.59). Catalysed by 3-hydroxyacyl-[acyl-carrier-protein] dehydratase: fabZ.
(28) trans-Hexadec-2-enoyl-[acp] <=> Hexadecanoyl-[acp]. Hexadecanoyl-[acp] + NAD+ <=> trans-Hexadec-2-enoyl-[acp] + NADH + H+ (R04969, EC 1.3.1.9). Catalysed by enoyl-[acyl-carrier protein] reductase / trans-2-enoyl-CoA reductase (NAD+): STHERM_c16300.

[Valine/isoleucine biosynthesis, pyruvate => valine / 2-oxobutanoate => isoleucine (module M00019, complete in this genome)]
(1) Pyruvate <=> (S)-2-Acetolactate. (S)-2-Acetolactate + CO2 <=> 2 Pyruvate (R00226, EC 2.2.1.6). Catalysed by acetolactate synthase I/II/III large subunit: STHERM_c17170; acetolactate synthase I/III small subunit: STHERM_c17180.
(2) (S)-2-Acetolactate <=> 3-Hydroxy-3-methyl-2-oxobutanoic acid (R05071, EC 1.1.1.86). Catalysed by ketol-acid reductoisomerase: STHERM_c16450.
(3) 3-Hydroxy-3-methyl-2-oxobutanoic acid => (R)-2,3-Dihydroxy-3-methylbutanoate. (R)-2,3-Dihydroxy-3-methylbutanoate + NADP+ <=> 3-Hydroxy-3-methyl-2-oxobutanoic acid + NADPH + H+ (R04440, EC 1.1.1.86). Catalysed by ketol-acid reductoisomerase: STHERM_c16450.
* Alternative to steps 2-3: (S)-2-Acetolactate => (R)-2,3-Dihydroxy-3-methylbutanoate. (R)-2,3-Dihydroxy-3-methylbutanoate + NADP+ <=> (S)-2-Acetolactate + NADPH + H+ (R04439, EC 1.1.1.86). Catalysed by ketol-acid reductoisomerase: STHERM_c16450.
(4) (R)-2,3-Dihydroxy-3-methylbutanoate <=> 3-Methyl-2-oxobutanoic acid. (R)-2,3-Dihydroxy-3-methylbutanoate <=> 3-Methyl-2-oxobutanoic acid + H2O (R04441, EC 4.2.1.9). Catalysed by dihydroxy-acid dehydratase: STHERM_c14560.
(5) 3-Methyl-2-oxobutanoic acid <=> L-Valine. L-Valine + 2-Oxoglutarate <=> 3-Methyl-2-oxobutanoic acid + L-Glutamate (R01214, EC 2.6.1.42). Catalysed by branched-chain amino acid aminotransferase: ilvE (STHERM_c01780).
(6) New starting compound: 2-Oxobutanoate <=> (S)-2-Aceto-2-hydroxybutanoate. Pyruvate + 2-Oxobutanoate <=> (S)-2-Aceto-2-hydroxybutanoate + CO2 (R08648, EC 2.2.1.6). Catalysed by acetolactate synthase I/II/III large subunit: STHERM_c17170; acetolactate synthase I/III small subunit: STHERM_c17180.
(7) (S)-2-Aceto-2-hydroxybutanoate <=> (R)-3-Hydroxy-3-methyl-2-oxopentanoate (R05069, EC 1.1.1.86). Catalysed by ketol-acid reductoisomerase: STHERM_c16450.
(8) (R)-3-Hydroxy-3-methyl-2-oxopentanoate => (R)-2,3-Dihydroxy-3-methylpentanoate. (R)-2,3-Dihydroxy-3-methylpentanoate + NADP+ <=> (R)-3-Hydroxy-3-methyl-2-oxopentanoate + NADPH + H+ (R05068, EC 1.1.1.86). Catalysed by ketol-acid reductoisomerase: STHERM_c16450.
(9) (R)-2,3-Dihydroxy-3-methylpentanoate <=> (S)-3-Methyl-2-oxopentanoic acid. (R)-2,3-Dihydroxy-3-methylpentanoate <=> (S)-3-Methyl-2-oxopentanoic acid + H2O (R05070, EC 4.2.1.9). Catalysed by dihydroxy-acid dehydratase: STHERM_c14560.
(10) (S)-3-Methyl-2-oxopentanoic acid <=> L-Isoleucine. L-Isoleucine + 2-Oxoglutarate <=> (S)-3-Methyl-2-oxopentanoic acid + L-Glutamate (R02199, EC 2.6.1.42). Catalysed by branched-chain amino acid aminotransferase: ilvE.

[Histidine biosynthesis, PRPP => histidine (module M00026, complete in this genome)]
(1) 5-Phospho-alpha-D-ribose 1-diphosphate <=> 1-(5-Phospho-D-ribosyl)-ATP. 1-(5-Phospho-D-ribosyl)-ATP + Diphosphate <=> ATP + 5-Phospho-alpha-D-ribose 1-diphosphate (R01071, EC 2.4.2.17). Catalysed by ATP phosphoribosyltransferase: STHERM_c08040; ATP phosphoribosyltransferase regulatory subunit: STHERM_c08050.
(2) 1-(5-Phospho-D-ribosyl)-ATP <=> Phosphoribosyl-AMP. 1-(5-Phospho-D-ribosyl)-ATP + H2O <=> Phosphoribosyl-AMP + Diphosphate (R04035, EC 3.6.1.31). Catalysed by phosphoribosyl-AMP cyclohydrolase / phosphoribosyl-ATP pyrophosphohydrolase: STHERM_c01310.
(3) Phosphoribosyl-AMP <=> 5-(5-Phospho-D-ribosylaminoformimino)-1-(5-phosphoribosyl)-imidazole-4-carboxamide. Phosphoribosyl-AMP + H2O <=> 5-(5-Phospho-D-ribosylaminoformimino)-1-(5-phosphoribosyl)-imidazole-4-carboxamide (R04037, EC 3.5.4.19). Catalysed by phosphoribosyl-AMP cyclohydrolase: STHERM_c06350; phosphoribosyl-AMP cyclohydrolase / phosphoribosyl-ATP pyrophosphohydrolase: STHERM_c01310.
(4) 5-(5-Phospho-D-ribosylaminoformimino)-1-(5-phosphoribosyl)-imidazole-4-carboxamide <=> N-(5'-Phospho-D-1'-ribulosylformimino)-5-amino-1-(5''-phospho-D-ribosyl)-4-imidazolecarboxamide (R04640, EC 5.3.1.16). Catalysed by phosphoribosylformimino-5-aminoimidazole carboxamide ribotide isomerase: STHERM_c01300.
(5) N-(5'-Phospho-D-1'-ribulosylformimino)-5-amino-1-(5''-phospho-D-ribosyl)-4-imidazolecarboxamide <=> D-erythro-1-(Imidazol-4-yl)glycerol 3-phosphate. N-(5'-Phospho-D-1'-ribulosylformimino)-5-amino-1-(5''-phospho-D-ribosyl)-4-imidazolecarboxamide + L-Glutamine <=> D-erythro-1-(Imidazol-4-yl)glycerol 3-phosphate + 1-(5'-Phosphoribosyl)-5-amino-4-imidazolecarboxamide + L-Glutamate (R04558, EC 4.3.2.10). Catalysed by imidazole glycerol-phosphate synthase subunit HisF: STHERM_c15890; imidazole glycerol-phosphate synthase subunit HisH: hisH (STHERM_c15900).
(6) D-erythro-1-(Imidazol-4-yl)glycerol 3-phosphate <=> 3-(Imidazol-4-yl)-2-oxopropyl phosphate. D-erythro-1-(Imidazol-4-yl)glycerol 3-phosphate <=> 3-(Imidazol-4-yl)-2-oxopropyl phosphate + H2O (R03457, EC 4.2.1.19). Catalysed by imidazoleglycerol-phosphate dehydratase: STHERM_c08030.
(7) 3-(Imidazol-4-yl)-2-oxopropyl phosphate <=> L-Histidinol phosphate. L-Histidinol phosphate + 2-Oxoglutarate <=> 3-(Imidazol-4-yl)-2-oxopropyl phosphate + L-Glutamate (R03243, EC 2.6.1.9). Catalysed by histidinol-phosphate aminotransferase: STHERM_c13430.
(8) L-Histidinol phosphate <=> L-Histidinol. L-Histidinol phosphate + H2O <=> L-Histidinol + Orthophosphate (R03013, EC 3.1.3.15). Catalysed by histidinol-phosphatase (PHP family): STHERM_c16830.
(9) L-Histidinol <=> L-Histidinal. L-Histidinol + NAD+ <=> L-Histidinal + NADH + H+ (R03012, EC 1.1.1.23). Catalysed by histidinol dehydrogenase: STHERM_c03400.
(10) L-Histidinal <=> L-Histidine. L-Histidinal + H2O + NAD+ <=> L-Histidine + NADH + H+ (R01163, EC 1.1.1.23). Catalysed by histidinol dehydrogenase: STHERM_c03400.

[Glycolysis (Embden-Meyerhof pathway), glucose => pyruvate (module M00001, complete in this genome)]
(1) alpha-D-Glucose <=> alpha-D-Glucose 6-phosphate. ATP + alpha-D-Glucose <=> ADP + alpha-D-Glucose 6-phosphate (R01786, EC 2.7.1.2). Catalysed by glucokinase: STHERM_c06370.
(2) alpha-D-Glucose 6-phosphate <=> D-Fructose 6-phosphate (R13199, EC 5.3.1.9). Catalysed by glucose-6-phosphate isomerase: STHERM_c20070.
(3) D-Fructose 6-phosphate <=> D-Fructose 1,6-bisphosphate. ATP + D-Fructose 6-phosphate <=> ADP + D-Fructose 1,6-bisphosphate (R00756, EC 2.7.1.11). Catalysed by 6-phosphofructokinase 1: STHERM_c02670; ATP-dependent phosphofructokinase / diphosphate-dependent phosphofructokinase: pfkA3 (STHERM_c00290), STHERM_c02570.
(4) D-Fructose 1,6-bisphosphate <=> Glycerone phosphate + D-Glyceraldehyde 3-phosphate (R01068, EC 4.1.2.13). Catalysed by fructose-bisphosphate aldolase, class II: STHERM_c07850.
(5) Glycerone phosphate <=> D-Glyceraldehyde 3-phosphate. D-Glyceraldehyde 3-phosphate <=> Glycerone phosphate (R01015, EC 5.3.1.1). Catalysed by triosephosphate isomerase (TIM): STHERM_c09810.
(6) D-Glyceraldehyde 3-phosphate <=> 3-Phospho-D-glyceroyl phosphate. D-Glyceraldehyde 3-phosphate + Orthophosphate + NAD+ <=> 3-Phospho-D-glyceroyl phosphate + NADH + H+ (R01061, EC 1.2.1.12). Catalysed by glyceraldehyde 3-phosphate dehydrogenase (phosphorylating): STHERM_c09790.
(7) 3-Phospho-D-glyceroyl phosphate <=> 3-Phospho-D-glycerate. ATP + 3-Phospho-D-glycerate <=> ADP + 3-Phospho-D-glyceroyl phosphate (R01512, EC 2.7.2.3). Catalysed by phosphoglycerate kinase: STHERM_c09800.
(8) 3-Phospho-D-glycerate <=> 2-Phospho-D-glycerate. 2-Phospho-D-glycerate <=> 3-Phospho-D-glycerate (R01518, EC 5.4.2.12). Catalysed by 2,3-bisphosphoglycerate-independent phosphoglycerate mutase: apgM (STHERM_c04770).
(9) 2-Phospho-D-glycerate <=> Phosphoenolpyruvate. 2-Phospho-D-glycerate <=> Phosphoenolpyruvate + H2O (R00658, EC 4.2.1.11). Catalysed by enolase 1/2/3: STHERM_c20080.
(10) Phosphoenolpyruvate <=> Pyruvate. ATP + Pyruvate <=> ADP + Phosphoenolpyruvate (R00200, EC 2.7.1.40). Catalysed by pyruvate kinase: STHERM_c01140.

[Shikimate pathway, phosphoenolpyruvate + erythrose-4P => chorismate (module M00022, complete in this genome)]
(1) Phosphoenolpyruvate + D-Erythrose 4-phosphate <=> 2-Dehydro-3-deoxy-D-arabino-heptonate 7-phosphate. Phosphoenolpyruvate + D-Erythrose 4-phosphate + H2O <=> 2-Dehydro-3-deoxy-D-arabino-heptonate 7-phosphate + Orthophosphate (R01826, EC 2.5.1.54). Catalysed by 3-deoxy-7-phosphoheptulonate synthase: STHERM_c06850; 3-deoxy-7-phosphoheptulonate synthase: STHERM_c18910.
(2) 2-Dehydro-3-deoxy-D-arabino-heptonate 7-phosphate <=> 3-Dehydroquinate. 2-Dehydro-3-deoxy-D-arabino-heptonate 7-phosphate <=> 3-Dehydroquinate + Orthophosphate (R03083, EC 4.2.3.4). Catalysed by 3-dehydroquinate synthase: STHERM_c15820.
(3) 3-Dehydroquinate <=> 3-Dehydroshikimate. 3-Dehydroquinate <=> 3-Dehydroshikimate + H2O (R03084, EC 4.2.1.10). Catalysed by 3-dehydroquinate dehydratase / shikimate dehydrogenase: STHERM_c02970.
(4) 3-Dehydroshikimate <=> Shikimate. Shikimate + NADP+ <=> 3-Dehydroshikimate + NADPH + H+ (R02413, EC 1.1.1.25). Catalysed by 3-dehydroquinate dehydratase / shikimate dehydrogenase: STHERM_c02970.
(5) Shikimate <=> Shikimate 3-phosphate. ATP + Shikimate <=> ADP + Shikimate 3-phosphate (R02412, EC 2.7.1.71). Catalysed by shikimate kinase: STHERM_c05910.
(6) Shikimate 3-phosphate <=> 5-O-(1-Carboxyvinyl)-3-phosphoshikimate. Phosphoenolpyruvate + Shikimate 3-phosphate <=> Orthophosphate + 5-O-(1-Carboxyvinyl)-3-phosphoshikimate (R03460, EC 2.5.1.19). Catalysed by 3-phosphoshikimate 1-carboxyvinyltransferase: STHERM_c03680.
(7) 5-O-(1-Carboxyvinyl)-3-phosphoshikimate <=> Chorismate. 5-O-(1-Carboxyvinyl)-3-phosphoshikimate <=> Chorismate + Orthophosphate (R01714, EC 4.2.3.5). Catalysed by chorismate synthase: STHERM_c05920.

[Citrate cycle, first carbon oxidation, oxaloacetate => 2-oxoglutarate (module M00010, complete in this genome)]
(1) Oxaloacetate + Acetyl-CoA <=> Citrate. Citrate + CoA <=> Acetyl-CoA + H2O + Oxaloacetate (R00351, EC 2.3.3.5). Catalysed by 2-methylcitrate synthase: STHERM_c11610.
(2) Citrate <=> Isocitrate. Citrate <=> cis-Aconitate + H2O (R01325, EC 4.2.1.3). Catalysed by aconitate hydratase A / 2-methylisocitrate dehydratase: STHERM_c20740. Then: Isocitrate <=> cis-Aconitate + H2O (R01900, EC 4.2.1.3). Catalysed by aconitate hydratase A / 2-methylisocitrate dehydratase: STHERM_c20740. Alternatively: Citrate <=> Isocitrate (R01324, EC 4.2.1.3). Catalysed by aconitate hydratase A / 2-methylisocitrate dehydratase: STHERM_c20740.
(3) Isocitrate <=> 2-Oxoglutarate. Isocitrate + NADP+ <=> Oxalosuccinate + NADPH + H+ (R01899, EC 1.1.1.42). Catalysed by isocitrate dehydrogenase: STHERM_c18430. Then: Oxalosuccinate <=> 2-Oxoglutarate + CO2 (R00268, EC 1.1.1.42). Catalysed by isocitrate dehydrogenase: STHERM_c18430. Alternatively: Isocitrate + NADP+ <=> 2-Oxoglutarate + CO2 + NADPH + H+ (R00267, EC 1.1.1.42). Catalysed by isocitrate dehydrogenase: STHERM_c18430.

[Tryptophan biosynthesis, chorismate => tryptophan (module M00023, complete in this genome)]
(1) Chorismate <=> Anthranilate. Chorismate + Ammonia <=> Anthranilate + Pyruvate + H2O (R00985, EC 4.1.3.27). Catalysed by anthranilate synthase component I: STHERM_c01810; anthranilate synthase/phosphoribosyltransferase: STHERM_c01820. Alternatively: Chorismate + L-Glutamine <=> Anthranilate + Pyruvate + L-Glutamate (R00986, EC 4.1.3.27). Catalysed by anthranilate synthase component I: STHERM_c01810; anthranilate synthase/phosphoribosyltransferase: STHERM_c01820.
(2) Anthranilate <=> N-(5-Phospho-D-ribosyl)anthranilate. N-(5-Phospho-D-ribosyl)anthranilate + Diphosphate <=> Anthranilate + 5-Phospho-alpha-D-ribose 1-diphosphate (R01073, EC 2.4.2.18). Catalysed by anthranilate synthase/phosphoribosyltransferase: STHERM_c01820.
(3) N-(5-Phospho-D-ribosyl)anthranilate <=> 1-(2-Carboxyphenylamino)-1-deoxy-D-ribulose 5-phosphate (R03509, EC 5.3.1.24). Catalysed by indole-3-glycerol phosphate synthase / phosphoribosylanthranilate isomerase: STHERM_c01830.
(4) 1-(2-Carboxyphenylamino)-1-deoxy-D-ribulose 5-phosphate <=> Indoleglycerol phosphate. 1-(2-Carboxyphenylamino)-1-deoxy-D-ribulose 5-phosphate <=> Indoleglycerol phosphate + CO2 + H2O (R03508, EC 4.1.1.48). Catalysed by indole-3-glycerol phosphate synthase / phosphoribosylanthranilate isomerase: STHERM_c01830.
(5) Indoleglycerol phosphate <=> L-Tryptophan. L-Serine + Indoleglycerol phosphate <=> L-Tryptophan + D-Glyceraldehyde 3-phosphate + H2O (R02722, EC 4.2.1.20). Catalysed by tryptophan synthase alpha chain: STHERM_c01850; tryptophan synthase beta chain: STHERM_c01840; tryptophan synthase beta chain: STHERM_c18760.

[Threonine biosynthesis, aspartate => homoserine => threonine (module M00018, complete in this genome)]
(1) L-Aspartate <=> 4-Phospho-L-aspartate. ATP + L-Aspartate <=> ADP + 4-Phospho-L-aspartate (R00480, EC 2.7.2.4). Catalysed by aspartate kinase: thrA (STHERM_c00530), STHERM_c05460.
(2) 4-Phospho-L-aspartate <=> L-Aspartate 4-semialdehyde. L-Aspartate 4-semialdehyde + Orthophosphate + NADP+ <=> 4-Phospho-L-aspartate + NADPH + H+ (R02291, EC 1.2.1.11). Catalysed by aspartate-semialdehyde dehydrogenase: STHERM_c19200.
(3) L-Aspartate 4-semialdehyde <=> L-Homoserine. L-Homoserine + NAD+ <=> L-Aspartate 4-semialdehyde + NADH + H+ (R01773, EC 1.1.1.3). Catalysed by homoserine dehydrogenase: STHERM_c01940; bifunctional aspartokinase / homoserine dehydrogenase 1: thrA. Alternatively: L-Homoserine + NADP+ <=> L-Aspartate 4-semialdehyde + NADPH + H+ (R01775, EC 1.1.1.3). Catalysed by homoserine dehydrogenase: STHERM_c01940; bifunctional aspartokinase / homoserine dehydrogenase 1: thrA.
(4) L-Homoserine <=> O-Phospho-L-homoserine. ATP + L-Homoserine <=> ADP + O-Phospho-L-homoserine (R01771, EC 2.7.1.39). Catalysed by phosphoserine / homoserine phosphotransferase: STHERM_c21790.
(5) O-Phospho-L-homoserine <=> L-Threonine. O-Phospho-L-homoserine + H2O <=> L-Threonine + Orthophosphate (R01466, EC 4.2.3.1). Catalysed by threonine synthase: thrC (STHERM_c00540).

[Ornithine biosynthesis, glutamate => ornithine (module M00028, complete in this genome)]
(1) L-Glutamate <=> N-Acetyl-L-glutamate. Acetyl-CoA + L-Glutamate <=> CoA + N-Acetyl-L-glutamate (R00259, EC 2.3.1.1). Catalysed by glutamate N-acetyltransferase / amino-acid N-acetyltransferase: argJ (STHERM_c16820); amino-acid N-acetyltransferase: STHERM_c17320.
(2) N-Acetyl-L-glutamate <=> N-Acetyl-L-glutamate 5-phosphate. ATP + N-Acetyl-L-glutamate <=> ADP + N-Acetyl-L-glutamate 5-phosphate (R02649, EC 2.7.2.8). Catalysed by acetylglutamate kinase: STHERM_c20040.
(3) N-Acetyl-L-glutamate 5-phosphate <=> N-Acetyl-L-glutamate 5-semialdehyde. N-Acetyl-L-glutamate 5-semialdehyde + Orthophosphate + NADP+ <=> N-Acetyl-L-glutamate 5-phosphate + NADPH + H+ (R03443, EC 1.2.1.38). Catalysed by N-acetyl-gamma-glutamyl-phosphate reductase: STHERM_c20030.
(4) N-Acetyl-L-glutamate 5-semialdehyde <=> N-Acetylornithine. N-Acetylornithine + 2-Oxoglutarate <=> N-Acetyl-L-glutamate 5-semialdehyde + L-Glutamate (R02283, EC 2.6.1.11). Catalysed by acetylornithine/N-succinyldiaminopimelate aminotransferase: STHERM_c20050.
(5) N-Acetylornithine <=> L-Ornithine. N-Acetylornithine + L-Glutamate <=> L-Ornithine + N-Acetyl-L-glutamate (R02282, EC 2.3.1.35). Catalysed by glutamate N-acetyltransferase / amino-acid N-acetyltransferase: argJ.

[Pyrimidine ribonucleotide biosynthesis, UMP => UDP/UTP,CDP/CTP (module M00052, complete in this genome)]
(1) UMP <=> UDP. ATP + UMP <=> ADP + UDP (R00158, EC 2.7.4.22). Catalysed by uridylate kinase: STHERM_c21270.
(2) UDP <=> UTP. ATP + UDP <=> ADP + UTP (R00156, EC 2.7.4.6). Catalysed by nucleoside-diphosphate kinase: STHERM_c17330.
(3) UTP <=> CTP. ATP + UTP + Ammonia <=> ADP + Orthophosphate + CTP (R00571, EC 6.3.4.2). Catalysed by CTP synthase: STHERM_c21900. Alternatively: ATP + UTP + L-Glutamine + H2O <=> ADP + Orthophosphate + CTP + L-Glutamate (R00573, EC 6.3.4.2). Catalysed by CTP synthase: STHERM_c21900.
(4) CTP <=> CDP. ATP + CDP <=> ADP + CTP (R00570, EC 2.7.4.6). Catalysed by nucleoside-diphosphate kinase: STHERM_c17330.

[Pentose phosphate pathway, oxidative phase, glucose-6P => ribulose-5P (module M00006, complete in this genome)]
(1) beta-D-Glucose 6-phosphate <=> D-Glucono-1,5-lactone 6-phosphate. beta-D-Glucose 6-phosphate + NADP+ <=> D-Glucono-1,5-lactone 6-phosphate + NADPH + H+ (R02736, EC 1.1.1.363, 1.1.1.49). Catalysed by glucose-6-phosphate 1-dehydrogenase: STHERM_c20000. Alternatively: beta-D-Glucose 6-phosphate + NAD+ <=> D-Glucono-1,5-lactone 6-phosphate + NADH + H+ (R10907, EC 1.1.1.363). Catalysed by glucose-6-phosphate 1-dehydrogenase: STHERM_c20000.
(2) D-Glucono-1,5-lactone 6-phosphate <=> 6-Phospho-D-gluconate. D-Glucono-1,5-lactone 6-phosphate + H2O <=> 6-Phospho-D-gluconate (R02035, EC 3.1.1.31). Catalysed by 6-phosphogluconolactonase: STHERM_c04800.
(3) 6-Phospho-D-gluconate <=> D-Ribulose 5-phosphate. 6-Phospho-D-gluconate + NADP+ <=> D-Ribulose 5-phosphate + CO2 + NADPH + H+ (R01528, EC 1.1.1.44). Catalysed by 6-phosphogluconate dehydrogenase: STHERM_c04150. Alternatively: 6-Phospho-D-gluconate + NAD+ <=> D-Ribulose 5-phosphate + CO2 + NADH + H+ (R10221, EC 1.1.1.343). Catalysed by 6-phosphogluconate dehydrogenase: STHERM_c04150.

[NAD biosynthesis, aspartate => quinolinate => NAD (module M00115, complete in this genome)]
(1) L-Aspartate <=> Iminoaspartate. L-Aspartate + Oxygen <=> Iminoaspartate + Hydrogen peroxide (R00481, EC 1.4.3.16). Catalysed by L-aspartate oxidase: STHERM_c10360.
(2) Iminoaspartate <=> Quinolinate. Quinolinate + 2 H2O + Orthophosphate <=> Iminoaspartate + Glycerone phosphate (R04292, EC 2.5.1.72). Catalysed by quinolinate synthase: STHERM_c21050.
(3) Quinolinate <=> Nicotinate D-ribonucleotide. Nicotinate D-ribonucleotide + Diphosphate + CO2 <=> Quinolinate + 5-Phospho-alpha-D-ribose 1-diphosphate (R03348, EC 2.4.2.19). Catalysed by nicotinate-nucleotide pyrophosphorylase (carboxylating): STHERM_c10350.
(4) Nicotinate D-ribonucleotide <=> Deamino-NAD+. ATP + Nicotinate D-ribonucleotide <=> Diphosphate + Deamino-NAD+ (R03005, EC 2.7.7.18). Catalysed by nicotinate-nucleotide adenylyltransferase: STHERM_c10300.
(5) Deamino-NAD+ <=> NAD+. ATP + Deamino-NAD+ + L-Glutamine + H2O <=> AMP + Diphosphate + NAD+ + L-Glutamate (R00257, EC 6.3.5.1). Catalysed by NAD+ synthase (glutamine-hydrolysing): nadE (STHERM_c00210).

[Biotin biosynthesis, pimeloyl-ACP/CoA => biotin (module M00123, complete in this genome)]
(1) Pimeloyl-[acyl-carrier protein] <=> 8-Amino-7-oxononanoate. Pimeloyl-[acyl-carrier protein] + L-Alanine <=> 8-Amino-7-oxononanoate + Acyl-carrier protein + CO2 (R10124, EC 2.3.1.47). Catalysed by 8-amino-7-oxononanoate synthase: STHERM_c13260.
(2) New starting compound: Pimeloyl-CoA <=> 8-Amino-7-oxononanoate. Pimeloyl-CoA + L-Alanine <=> 8-Amino-7-oxononanoate + CoA + CO2 (R03210, EC 2.3.1.47). Catalysed by 8-amino-7-oxononanoate synthase: STHERM_c13260.
(3) 8-Amino-7-oxononanoate <=> 7,8-Diaminononanoate. S-Adenosyl-L-methionine + 8-Amino-7-oxononanoate <=> S-Adenosyl-4-methylthio-2-oxobutanoate + 7,8-Diaminononanoate (R03231, EC 2.6.1.62). Catalysed by adenosylmethionine---8-amino-7-oxononanoate aminotransferase: STHERM_c13250.
(4) 7,8-Diaminononanoate <=> Dethiobiotin. ATP + 7,8-Diaminononanoate + CO2 <=> ADP + Orthophosphate + Dethiobiotin (R03182, EC 6.3.3.3). Catalysed by dethiobiotin synthetase: STHERM_c13290.
(5) Dethiobiotin <=> Biotin. Dethiobiotin + Sulfur donor + 2 S-Adenosyl-L-methionine + 2 e- + 2 H+ <=> Biotin + 2 L-Methionine + 2 5'-Deoxyadenosine (R01078, EC 2.8.1.6). Catalysed by biotin synthase: STHERM_c12140, STHERM_c17990.

[Adenine ribonucleotide biosynthesis, IMP => ADP,ATP (module M00049, complete in this genome)]
(1) IMP <=> N6-(1,2-Dicarboxyethyl)-AMP. GTP + IMP + L-Aspartate <=> GDP + Orthophosphate + N6-(1,2-Dicarboxyethyl)-AMP (R01135, EC 6.3.4.4). Catalysed by adenylosuccinate synthase: STHERM_c10020.
(2) N6-(1,2-Dicarboxyethyl)-AMP <=> AMP. N6-(1,2-Dicarboxyethyl)-AMP <=> Fumarate + AMP (R01083, EC 4.3.2.2). Catalysed by adenylosuccinate lyase: STHERM_c10000.
(3) AMP <=> ADP. ATP + AMP <=> 2 ADP (R00127, EC 2.7.4.3). Catalysed by adenylate kinase: STHERM_c08790.
(4) ADP <=> ATP. ATP + NDP <=> ADP + Nucleoside triphosphate (R00331, EC 2.7.4.6). Catalysed by nucleoside-diphosphate kinase: STHERM_c17330.

[Assimilatory sulfate reduction, sulfate => H2S (module M00176, complete in this genome)]
(1) Sulfate <=> Adenylyl sulfate. ATP + Sulfate <=> Diphosphate + Adenylyl sulfate (R00529, EC 2.7.7.4). Catalysed by bifunctional enzyme CysN/CysC: STHERM_c16170; sulfate adenylyltransferase subunit 2: STHERM_c16180.
(2) Adenylyl sulfate <=> 3'-Phosphoadenylyl sulfate. ATP + Adenylyl sulfate <=> ADP + 3'-Phosphoadenylyl sulfate (R00509, EC 2.7.1.25). Catalysed by bifunctional enzyme CysN/CysC: STHERM_c16170.
(3) 3'-Phosphoadenylyl sulfate <=> Sulfite. Thioredoxin + 3'-Phosphoadenylyl sulfate <=> Thioredoxin disulfide + Sulfite + Adenosine 3',5'-bisphosphate (R02021, EC 1.8.4.8). Catalysed by phosphoadenosine phosphosulfate reductase: STHERM_c16190.
(4) Sulfite <=> Hydrogen sulfide. Hydrogen sulfide + 6 Oxidized ferredoxin + 3 H2O <=> Sulfite + 6 Reduced ferredoxin + 6 H+ (R00859, EC 1.8.7.1). Catalysed by sulfite reductase (ferredoxin): nirA (STHERM_c16210).

[Galactose degradation, Leloir pathway, galactose => alpha-D-glucose-1P (module M00632, complete in this genome)]
(1) D-Galactose <=> alpha-D-Galactose (R10619, EC 5.1.3.3). Catalysed by aldose 1-epimerase: STHERM_c02560, STHERM_c02600.
(2) alpha-D-Galactose <=> alpha-D-Galactose 1-phosphate. ATP + alpha-D-Galactose <=> ADP + alpha-D-Galactose 1-phosphate (R01092, EC 2.7.1.6). Catalysed by galactokinase: STHERM_c03980, STHERM_c12660.
(3) alpha-D-Galactose 1-phosphate + UDP-glucose <=> UDP-alpha-D-galactose + D-Glucose 1-phosphate. UDP-glucose + alpha-D-Galactose 1-phosphate <=> D-Glucose 1-phosphate + UDP-alpha-D-galactose (R00955, EC 2.7.7.12). Catalysed by UDPglucose--hexose-1-phosphate uridylyltransferase: STHERM_c03970.
(4) UDP-alpha-D-galactose <=> UDP-glucose. UDP-glucose <=> UDP-alpha-D-galactose (R00291, EC 5.1.3.2). Catalysed by UDP-glucose 4-epimerase: STHERM_c03930.

[Leucine biosynthesis, 2-oxoisovalerate => 2-oxoisocaproate (module M00432, complete in this genome)]
(1) 3-Methyl-2-oxobutanoic acid + Acetyl-CoA <=> alpha-Isopropylmalate. alpha-Isopropylmalate + CoA <=> Acetyl-CoA + 3-Methyl-2-oxobutanoic acid + H2O (R01213, EC 2.3.3.13). Catalysed by 2-isopropylmalate synthase: STHERM_c09420, STHERM_c20780.
